Path2Models BMID000000141100: Cysteine and methionine metabolism
Organism: Dickeya dadantii (strain Ech703)
48 reactions and 69 genes.
The model assigns no subsystems; reactions are grouped by the KEGG pathway of their KEGG reaction, so a group may be only a fragment of its pathway. Arrows are two-way because the pipeline did not curate directions.

1. ATP:L-aspartate 4-phosphotransferase (MNXR861_i), EC 2.7.2.4
   ATP + L-aspartate(1-) <-> 4-phosphonato-L-aspartic acid(2-) + ADP  (intracellular)
   Genes: Dd703_0462 or Dd703_0572 or Dd703_3790 or MetaCyc_GHJU_472_MONOMER or MetaCyc_GHJU_585_MONOMER or MetaCyc_GHJU_3884_MONOMER
   KEGG R00480

2. L-Aspartate-4-semialdehyde:NADP+ oxidoreductase (phosphorylating) (MNXR832_i), EC 1.2.1.11
   H(+) + 4-phosphonato-L-aspartic acid(2-) + NADPH <-> L-aspartate 4-semialdehyde + NADP(+) + phosphate  (intracellular)
   Genes: Dd703_0269 or MetaCyc_GHJU_273_MONOMER or MetaCyc_GHJU_2622_MONOMER
   KEGG R02291

3. L-Homoserine:NAD+ oxidoreductase (MNXR3044_i), EC 1.1.1.3
   H(+) + NADH(2-) + L-aspartate 4-semialdehyde <-> L-homoserine zwitterion + NAD(+)  (intracellular)
   Genes: Dd703_0572 or Dd703_3790
   KEGG R01773

4. L-homoserine:NADP+ oxidoreductase (MNXR3045_i), EC 1.1.1.3
   H(+) + L-aspartate 4-semialdehyde + NADPH <-> L-homoserine zwitterion + NADP(+)  (intracellular)
   Genes: Dd703_0572 or Dd703_3790 or MetaCyc_GHJU_3884_MONOMER
   KEGG R01775

5. Acetyl-CoA:L-homoserine O-acetyltransferase (MNXR3046_i), EC 2.3.1.31
   CoA + O-acetyl-L-homoserine zwitterion <-> acetyl-CoA(4-) + L-homoserine zwitterion  (intracellular)
   Genes: Dd703_3561
   KEGG R01776

6. acetyl-CoA:L-serine O-acetyltransferase (MNXR4808_i), EC 2.3.1.30
   CoA + O-acetyl-L-serine zwitterion <-> acetyl-CoA(4-) + L-serine  (intracellular)
   Genes: Dd703_0181 or MetaCyc_GHJU_181_MONOMER
   KEGG R00586

7. L-Serine hydro-lyase (MNXR4815_i), EC 4.3.1.17
   2-aminoacrylic acid + H2O <-> L-serine  (intracellular)
   Genes: Dd703_2019 or Dd703_2667
   KEGG R00590

8. L-serine hydro-lyase (adding homocysteine; L-cystathionine-forming) (MNXR1363_i), EC 4.2.1.22
   H2O + L-cystathionine dizwitterion <-> homocysteine zwitterion + L-serine  (intracellular)
   Genes: MetaCyc_GHJU_3252_MONOMER or MetaCyc_GHJU_3261_MONOMER
   KEGG R01290

9. 5-Methyltetrahydrofolate:L-homocysteine S-methyltransferase (MNXR3495_i), EC 2.1.1.13, 2.1.1.14
   L-methionine zwitterion + (6S)-5,6,7,8-tetrahydrofolate <-> homocysteine zwitterion + 5-methyltetrahydrofolate(2-)  (intracellular)
   Genes: Dd703_0454 or Dd703_0185 or Dd703_1778 or Dd703_2912 or MetaCyc_GHJU_464_MONOMER
   KEGG R00946

10. L-cystathionine L-homocysteine-lyase (deaminating; pyruvate-forming) (MNXR1361_i), EC 4.4.1.8
   H2O + L-cystathionine dizwitterion <-> homocysteine zwitterion + NH4(+) + pyruvate  (intracellular)
   Genes: Dd703_3599 or MetaCyc_GHJU_3673_MONOMER
   KEGG R01286

11. 5-Methyltetrahydropteroyltri-L-glutamate:L-homocysteine S-methyltransferase (MNXR7613_i), EC 2.1.1.14
   homocysteine zwitterion + 5-methyltetrahydropteroyltri-L-glutamate(4-) <-> tetrahydropteroyltri-L-glutamate(4-) + L-methionine zwitterion  (intracellular)
   Genes: Dd703_0185 or Dd703_1778 or Dd703_2912 or Dd703_0454 or MetaCyc_GHJU_1818_MONOMER or MetaCyc_GHJU_2971_MONOMER or MetaCyc_GHJU_2985_MONOMER or MetaCyc_GHJU_3346_MONOMER or MetaCyc_GHJU_185_MONOMER
   KEGG R04405

12. R07396 (MNXR32571_i), EC 2.6.1.2, 2.6.1.42, 2.6.1.5, 2.6.1.57, 2.6.1.6, 2.6.1.73
   4-methylthio-2-oxobutanoate + L-glutamate <-> 2-oxoglutarate + L-methionine zwitterion  (intracellular)
   Genes: Dd703_0735
   KEGG R07396

13. L-cysteate:2-oxoglutarate aminotransferase (MNXR31786_i), EC 2.6.1.1
   2-oxoglutarate + L-cysteate(1-) <-> 3-sulfonatopyruvate(2-) + L-glutamate  (intracellular)
   Genes: Dd703_1457 or Dd703_1635 or MetaCyc_GHJU_1673_MONOMER
   KEGG R02433

14. 3-sulfino-L-alanine:2-oxoglutarate aminotransferase (MNXR54915_i), EC 2.6.1.-, 2.6.1.1
   2-oxoglutarate + 3-sulfino-L-alanine <-> 3-sulfinyl-pyruvate + L-glutamate  (intracellular)
   Genes: Dd703_1457 or Dd703_1635
   KEGG R02619

15. L-Cysteine:2-oxoglutarate aminotransferase (MNXR30967_i), EC 2.6.1.1, 2.6.1.3
   2-oxoglutarate + L-cysteine zwitterion <-> 3-mercaptopyruvate + L-glutamate  (intracellular)
   Genes: Dd703_1457 or Dd703_1635
   KEGG R00895

16. 3-Mercaptopyruvate:cyanide sulfurtransferase (MNXR5885_i), EC 2.8.1.2
   pyruvate + trioxidosulfanidosulfate(1-) <-> 3-mercaptopyruvate + HSO(3)(-)  (intracellular)
   Genes: Dd703_1183 or Dd703_2742
   KEGG R03105

17. L-cysteine:2-oxoglutarate aminotransferase (MNXR1357_i), EC 2.6.1.1
   2-oxoglutarate + L-cysteine zwitterion <-> 3-mercaptopyruvate + glutamate(1-)  (intracellular)
   Genes: Dd703_1457 or Dd703_1635
   KEGG R00896

18. O-acetyl-L-homoserine acetate-lyase (L-homocysteine forming) (MNXR14935_i), EC 2.5.1.49
   H(+) + thioredoxin + trioxidosulfanidosulfate(1-) + O-acetyl-L-homoserine zwitterion <-> homocysteine zwitterion + thioredoxin disulfide + acetate + HSO(3)(-)  (intracellular)
   Genes: Dd703_3791 or Dd703_2797
   KEGG R02026

19. O3-acetyl-L-serine:hydrogen-sulfide 2-amino-2-carboxyethyltransferase (MNXR30965_i), EC 2.5.1.47, 2.5.1.49, 2.5.1.65, 4.2.99.8
   acetate + L-cysteine zwitterion <-> O-acetyl-L-serine zwitterion + hydrogen sulfide  (intracellular)
   Genes: Dd703_1672 or Dd703_2166 or Dd703_2869 or Dd703_3190 or Dd703_3199 or MetaCyc_GHJU_3252_MONOMER or MetaCyc_GHJU_3261_MONOMER
   KEGG R00897

20. O3-Acetyl-L-serine acetate-lyase (adding hydrogen sulfide) (MNXR1354_i), EC 2.5.1.47, 2.5.1.48
   H(+) + S-sulfo-L-cysteine + acetate <-> trioxidosulfanidosulfate(1-) + O-acetyl-L-serine zwitterion  (intracellular)
   Genes: Dd703_3199 or MetaCyc_GHJU_3252_MONOMER or MetaCyc_GHJU_3261_MONOMER
   KEGG R03132

21. O4-succinyl-L-homoserine:hydrogen sulfide S-(3-amino-3-carboxypropyl)transferase (MNXR32404_i), EC 2.5.1.-, 2.5.1.48, 4.2.99.9
   O-succinyl-L-homoserinate(1-) + hydrogen sulfide <-> homocysteine zwitterion + succinate(2-)  (intracellular)
   Genes: Dd703_3791
   KEGG R01288

22. S-(5-deoxy-D-ribos-5-yl)-L-homocysteine homocysteine-lyase [(4S)-4,5-dihydroxypentan-2,3-dione-forming] (MNXR4623_i), EC 4.4.1.21
   homocysteine zwitterion + (S)-4,5-dihydroxypentane-2,3-dione <-> S-(5-deoxy-D-ribos-5-yl)-L-homocysteine zwitterion  (intracellular)
   Genes: Dd703_1003 or MetaCyc_GHJU_1026_MONOMER
   KEGG R01291

23. S-Adenosyl-L-homocysteine homocysteinylribohydrolase (MNXR579_i), EC 3.2.2.9
   adenine + S-(5-deoxy-D-ribos-5-yl)-L-homocysteine zwitterion <-> S-adenosyl-L-homocysteine + H2O  (intracellular)
   Genes: Dd703_2807 or MetaCyc_GHJU_2860_MONOMER
   KEGG R00194

24. S-Adenosyl-L-methionine:DNA (cytosine-5-)-methyltransferase (MNXR59724_i), EC 2.1.1.37
   H(+) + a DNA 5-methylcytosine + S-adenosyl-L-homocysteine <-> DNA-Cytosines + S-adenosyl-L-methionine  (intracellular)
   Genes: Dd703_0022 or MetaCyc_GHJU_22_MONOMER
   KEGG R04858

25. S-adenosyl-L-methionine carboxy-lyase [(5-deoxy-5-adenosyl)(3-aminopropyl)methylsulfonium-forming] (MNXR484_i), EC 4.1.1.50
   H(+) + S-adenosyl-L-methionine <-> CO(2) + S-adenosylmethioninaminium  (intracellular)
   Genes: Dd703_2837 or MetaCyc_GHJU_2890_MONOMER
   KEGG R00178

26. S-adenosylmethioninamine:putrescine 3-aminopropyltransferase (MNXR4892_i), EC 2.5.1.16
   H(+) + spermidine(3+) + 5'-S-methyl-5'-thioadenosine <-> putrescine + S-adenosylmethioninaminium  (intracellular)
   Genes: Dd703_2836 or MetaCyc_GHJU_2889_MONOMER
   KEGG R01920

27. S-adenosylmethioninamine:spermidine 3-aminopropyltransferase (MNXR4895_i), EC 2.5.1.16, 2.5.1.22
   H(+) + 5'-S-methyl-5'-thioadenosine + spermine(4+) <-> spermidine(3+) + S-adenosylmethioninaminium  (intracellular)
   Genes: Dd703_2836 or MetaCyc_GHJU_2889_MONOMER
   KEGG R02869

28. ATP:L-methionine S-adenosyltransferase (MNXR3487_i), EC 2.5.1.6
   H2O + ATP + L-methionine zwitterion <-> diphosphate(3-) + S-adenosyl-L-methionine + phosphate  (intracellular)
   Genes: Dd703_0549 or MetaCyc_GHJU_562_MONOMER
   KEGG R00177

29. S-Adenosyl-L-methionine:L-homocysteine S-methyltransferase (MNXR2929_i), EC 2.1.1.-, 2.1.1.10
   H(+) + S-adenosyl-L-homocysteine + L-methionine zwitterion <-> homocysteine zwitterion + S-adenosyl-L-methionine  (intracellular)
   Genes: Dd703_0185 or Dd703_0454 or Dd703_1778 or Dd703_2912 or MetaCyc_GHJU_1818_MONOMER or MetaCyc_GHJU_2971_MONOMER
   KEGG R00650

30. O-acetyl-L-homoserine:hydrogen sulfide S-(3-amino-3-carboxypropyl)transferase (MNXR30666_i), EC 2.5.1.49, 4.2.99.10, 4.2.99.8
   O-acetyl-L-homoserine zwitterion + hydrogen sulfide <-> homocysteine zwitterion + acetate  (intracellular)
   Genes: Dd703_2797 or Dd703_3791 or MetaCyc_GHJU_2846_MONOMER
   KEGG R01287

31. O-Acetyl-L-homoserine succinate-lyase (adding cysteine) (MNXR3488_i), EC 2.5.1.48, 2.5.1.49, 4.2.99.9
   H(+) + acetate + L-cystathionine dizwitterion <-> L-cysteine zwitterion + O-acetyl-L-homoserine zwitterion  (intracellular)
   Genes: Dd703_3791
   KEGG R03217

32. L-Cysteine hydrogen-sulfide-lyase (deaminating; pyruvate-forming) (MNXR32753_i), EC 4.1.99.1, 4.4.1.1, 4.4.1.8
   H2O + L-cysteine zwitterion <-> H(+) + NH4(+) + pyruvate + hydrogen sulfide  (intracellular)
   Genes: Dd703_3599
   KEGG R00782

33. D-cysteine sulfide-lyase (deaminating; pyruvate-forming) (MNXR33930_i), EC 4.4.1.15
   H2O + D-cysteine zwitterion <-> H(+) + NH4(+) + pyruvate + hydrogen sulfide  (intracellular)
   Genes: Dd703_1185 or Dd703_1301 or MetaCyc_GHJU_1215_MONOMER
   KEGG R01874

34. L-Cystine L-Cysteine-lyase (deaminating) (MNXR1351_i), EC 4.4.1.1, 4.4.1.8
   H2O + L-cystine zwitterion <-> NH4(+) + pyruvate + 3-disulfanyl-L-alanine zwitterion  (intracellular)
   Genes: Dd703_3599
   KEGG R02408

35. O-Succinyl-L-homoserine succinate-lyase (deaminating; 2-oxobutanoate-forming) (MNXR4845_i), EC 2.5.1.48, 4.2.99.9
   H(+) + H2O + O-succinyl-L-homoserinate(1-) <-> 2 H(+) + NH4(+) + 2-oxobutanoate + succinate(2-)  (intracellular)
   Genes: Dd703_3791 or MetaCyc_GHJU_3885_MONOMER
   KEGG R00999

36. L-cystathionine cysteine-lyase (deaminating; 2-oxobutanoate-forming) (MNXR1358_i), EC 4.4.1.1
   H2O + L-cystathionine dizwitterion <-> NH4(+) + 2-oxobutanoate + L-cysteine zwitterion  (intracellular)
   Genes: MetaCyc_GHJU_3252_MONOMER
   KEGG R01001

37. O-Succinyl-L-homoserine succinate-lyase (adding cysteine) (MNXR4843_i), EC 2.5.1.48, 4.2.99.9
   H(+) + succinate(2-) + L-cystathionine dizwitterion <-> L-cysteine zwitterion + O-succinyl-L-homoserinate(1-)  (intracellular)
   Genes: Dd703_3791 or MetaCyc_GHJU_3885_MONOMER
   KEGG R03260

38. Succinyl-CoA:L-homoserine O-succinyltransferase (MNXR3051_i), EC 2.3.1.46
   CoA + O-succinyl-L-homoserinate(1-) <-> L-homoserine zwitterion + succinyl-CoA(5-)  (intracellular)
   Genes: Dd703_0449
   KEGG R01777

39. L-Methionine:oxygen oxidoreductase (deaminating) (MNXR10201_i), EC 1.4.3.2
   H2O + dioxygen + L-methionine zwitterion <-> NH4(+) + hydrogen peroxide + 4-methylthio-2-oxobutanoate  (intracellular)
   Genes: Dd703_0735
   KEGG R00648

40. 1,2-dihydroxy-5-(methylthio)pent-1-en-3-one:oxygen oxidoreductase (formate-forming) (MNXR57228_i), EC 1.13.11.54
   H(+) + 4-methylthio-2-oxobutanoate + formate <-> dioxygen + 1,2-dihydroxy-3-keto-5-methylthiopentene  (intracellular)
   Genes: Dd703_0920 or MetaCyc_GHJU_938_MONOMER
   KEGG R07364

41. 1,2-dihydroxy-5-(methylthio)pent-1-en-3-one:oxygen oxidoreductase (formate- and CO-forming) (MNXR60401_i), EC 1.13.11.53
   H(+) + dioxygen + 1,2-dihydroxy-3-keto-5-methylthiopentene <-> H(+) + 3-(methylthio)propionate + carbon monoxide(1+) + formate  (intracellular)
   Genes: Dd703_0920
   KEGG R07363

42. 2-hydroxy-5-(methylthio)-3-oxopent-1-enyl phosphate phosphohydrolase (MNXR57244_i), EC 3.1.3.77, 3.1.3.87
   H2O + 5-(methylsulfanyl)-2,3-dioxopentyl phosphate(2-) <-> H(+) + 1,2-dihydroxy-3-keto-5-methylthiopentene + phosphate  (intracellular)
   Genes: Dd703_0919 or MetaCyc_GHJU_937_MONOMER
   KEGG R07394, R07395

43. Trimethylaminoacetate:L-homosysteine S-methyltransferase (MNXR949_i), EC 2.1.1.5
   homocysteine zwitterion + betaine <-> N,N-dimethylglycine zwitterion + L-methionine zwitterion  (intracellular)
   Genes: Dd703_0185 or Dd703_0454 or Dd703_1778 or Dd703_2912
   KEGG R02821

44. S-methyl-5-thio-D-ribulose-1-phosphate hydro-lyase (MNXR3469_i), EC 4.2.1.109
   H2O + 5-(methylsulfanyl)-2,3-dioxopentyl phosphate(2-) <-> S-methyl-5-thio-D-ribulose 1-phosphate(2-)  (intracellular)
   Genes: Dd703_0918 or MetaCyc_GHJU_936_MONOMER
   KEGG R07392

45. 5-Methylthio-5-deoxy-D-ribose-1-phosphate ketol-isomerase (MNXR3650_i), EC 5.3.1.23
   S-methyl-5-thio-alpha-D-ribose 1-phosphate(2-) <-> S-methyl-5-thio-D-ribulose 1-phosphate(2-)  (intracellular)
   Genes: Dd703_0921 or MetaCyc_GHJU_939_MONOMER
   KEGG R04420

46. ATP:S5-methyl-5-thio-D-ribose 1-phosphotransferase (MNXR55736_i), EC 2.7.1.100
   H(+) + S-methyl-5-thio-alpha-D-ribose 1-phosphate(2-) + ADP <-> ATP + 5-S-methyl-5-thio-alpha-D-ribofuranose  (intracellular)
   Genes: Dd703_0922 or MetaCyc_GHJU_940_MONOMER
   KEGG R04143

47. Methylthioadenosine methylthioribohydrolase (MNXR55735_i), EC 3.2.2.16, 3.2.2.9
   adenine + 5-S-methyl-5-thio-alpha-D-ribofuranose <-> 5'-S-methyl-5'-thioadenosine + H2O  (intracellular)
   Genes: Dd703_2807 or MetaCyc_GHJU_2860_MONOMER
   KEGG R01401

48. S-methyl-5'-thioadenosine:phosphate S-methyl-5-thio-alpha-D-ribosyl-transferase (MNXR3639_i), EC 2.4.2.28
   adenine + S-methyl-5-thio-alpha-D-ribose 1-phosphate(2-) <-> 5'-S-methyl-5'-thioadenosine + phosphate  (intracellular)
   Genes: MetaCyc_GHJU_2860_MONOMER
   KEGG R01402